One subsystem of 138 (SBRG/bigg_models), a genome-scale metabolic model of an organism or community that the file does not name: 5 reactions and 2 genes.

reaction | equation | compartment | EC | gene rule | PMID
Tartrate facilitated transport periplasm | L-tartrate [periplasm] ⇌ L-tartrate [cytosol] | several | - | - | -
4 hydroxyphenylacetate transport in via proton symport periplasm | H+ [periplasm] + 4-Hydroxyphenylacetate [periplasm] → H+ [cytosol] + 4-Hydroxyphenylacetate [cytosol] | several | - | ECO103_5130 | -
Aminoimidazole riboside facilitated transport periplasm | Aminoimidazole-riboside [periplasm] ⇌ Aminoimidazole-riboside [cytosol] | several | - | - | -
L cystine uptake via ABC system periplasm | ATP [cytosol] + H2O [cytosol] + L-Cystine [periplasm] → L-Cystine [cytosol] + H+ [cytosol] + ADP [cytosol] + Phosphate [cytosol] | several | 3.6.3.21 | - | -
Oxaloacetate transport via proton symport 2 H  periplasm | 2 H+ [periplasm] + Oxaloacetate [periplasm] → 2 H+ [cytosol] + Oxaloacetate [cytosol] | several | - | ECO103_4256 | -

Genes: ECO103_5130, ECO103_4256

Subsystem: Transport Inner Membrane